A KEGG organism pathway
Organism: Arthrobacter jiangjiafuii (Prokaryotes > Bacteria > Actinomycetota > Arthrobacter)
Derived from the reference map by orthology, which does not show that the pathway is active here.

## Reaction sequence 1
1. Pyruvate => (S)-2-Acetolactate. (S)-2-Acetolactate + CO2 <=> 2 Pyruvate (R00226, EC 2.2.1.6). Catalysed by acetolactate synthase I/II/III large subunit: KKR91_03030, KKR91_11600, KKR91_14270; acetolactate synthase I/III small subunit: ilvN (KKR91_11595).
2. (S)-2-Acetolactate <=> 3-Hydroxy-3-methyl-2-oxobutanoic acid (R05071, EC 1.1.1.86). Catalysed by ketol-acid reductoisomerase: ilvC (KKR91_11590).
3. 3-Hydroxy-3-methyl-2-oxobutanoic acid => (R)-2,3-Dihydroxy-3-methylbutanoate. (R)-2,3-Dihydroxy-3-methylbutanoate + NADP+ <=> 3-Hydroxy-3-methyl-2-oxobutanoic acid + NADPH + H+ (R04440, EC 1.1.1.86). Catalysed by ketol-acid reductoisomerase: ilvC.
* Alternative to steps 2-3: (S)-2-Acetolactate => (R)-2,3-Dihydroxy-3-methylbutanoate. (R)-2,3-Dihydroxy-3-methylbutanoate + NADP+ <=> (S)-2-Acetolactate + NADPH + H+ (R04439, EC 1.1.1.86). Catalysed by ketol-acid reductoisomerase: ilvC.
4. (R)-2,3-Dihydroxy-3-methylbutanoate => 3-Methyl-2-oxobutanoic acid. (R)-2,3-Dihydroxy-3-methylbutanoate <=> 3-Methyl-2-oxobutanoic acid + H2O (R04441, EC 4.2.1.9). Catalysed by dihydroxy-acid dehydratase: ilvD (KKR91_11605).
5. 3-Methyl-2-oxobutanoic acid <=> L-Valine. L-Valine + 2-Oxoglutarate <=> 3-Methyl-2-oxobutanoic acid + L-Glutamate (R01214, EC 2.6.1.42). Catalysed by branched-chain amino acid aminotransferase: KKR91_11540.
6. New starting compound: 2-Oxobutanoate => (S)-2-Aceto-2-hydroxybutanoate. Pyruvate + 2-Oxobutanoate <=> (S)-2-Aceto-2-hydroxybutanoate + CO2 (R08648, EC 2.2.1.6). Catalysed by acetolactate synthase I/II/III large subunit: KKR91_03030, KKR91_11600, KKR91_14270; acetolactate synthase I/III small subunit: ilvN.
7. (S)-2-Aceto-2-hydroxybutanoate <=> (R)-3-Hydroxy-3-methyl-2-oxopentanoate (R05069, EC 1.1.1.86). Catalysed by ketol-acid reductoisomerase: ilvC.
8. (R)-3-Hydroxy-3-methyl-2-oxopentanoate => (R)-2,3-Dihydroxy-3-methylpentanoate. (R)-2,3-Dihydroxy-3-methylpentanoate + NADP+ <=> (R)-3-Hydroxy-3-methyl-2-oxopentanoate + NADPH + H+ (R05068, EC 1.1.1.86). Catalysed by ketol-acid reductoisomerase: ilvC.
9. (R)-2,3-Dihydroxy-3-methylpentanoate => (S)-3-Methyl-2-oxopentanoic acid. (R)-2,3-Dihydroxy-3-methylpentanoate <=> (S)-3-Methyl-2-oxopentanoic acid + H2O (R05070, EC 4.2.1.9). Catalysed by dihydroxy-acid dehydratase: ilvD.
10. (S)-3-Methyl-2-oxopentanoic acid <=> L-Isoleucine. L-Isoleucine + 2-Oxoglutarate <=> (S)-3-Methyl-2-oxopentanoic acid + L-Glutamate (R02199, EC 2.6.1.42). Catalysed by branched-chain amino acid aminotransferase: KKR91_11540.

## Reaction sequence 2
1. L-Aspartate => 4-Phospho-L-aspartate. ATP + L-Aspartate <=> ADP + 4-Phospho-L-aspartate (R00480, EC 2.7.2.4). Catalysed by aspartate kinase: KKR91_01010.
2. 4-Phospho-L-aspartate => L-Aspartate 4-semialdehyde. L-Aspartate 4-semialdehyde + Orthophosphate + NADP+ <=> 4-Phospho-L-aspartate + NADPH + H+ (R02291, EC 1.2.1.11). Catalysed by aspartate-semialdehyde dehydrogenase: asd (KKR91_13715).
3. L-Aspartate 4-semialdehyde => (2S,4S)-4-Hydroxy-2,3,4,5-tetrahydrodipicolinate. L-Aspartate 4-semialdehyde + Pyruvate <=> (2S,4S)-4-Hydroxy-2,3,4,5-tetrahydrodipicolinate + H2O (R10147, EC 4.3.3.7). Catalysed by 4-hydroxy-tetrahydrodipicolinate synthase: KKR91_03365, dapA (KKR91_05830).
4. (2S,4S)-4-Hydroxy-2,3,4,5-tetrahydrodipicolinate => 2,3,4,5-Tetrahydrodipicolinate. 2,3,4,5-Tetrahydrodipicolinate + NAD+ + H2O <=> (2S,4S)-4-Hydroxy-2,3,4,5-tetrahydrodipicolinate + NADH + H+ (R04198, EC 1.17.1.8). Catalysed by 4-hydroxy-tetrahydrodipicolinate reductase: dapB (KKR91_05815). Alternatively: 2,3,4,5-Tetrahydrodipicolinate + NADP+ + H2O <=> (2S,4S)-4-Hydroxy-2,3,4,5-tetrahydrodipicolinate + NADPH + H+ (R04199, EC 1.17.1.8). Catalysed by 4-hydroxy-tetrahydrodipicolinate reductase: dapB.
5. 2,3,4,5-Tetrahydrodipicolinate => N-Succinyl-2-L-amino-6-oxoheptanedioate. Succinyl-CoA + 2,3,4,5-Tetrahydrodipicolinate + H2O <=> CoA + N-Succinyl-2-L-amino-6-oxoheptanedioate (R04365, EC 2.3.1.117). Catalysed by 2,3,4,5-tetrahydropyridine-2,6-dicarboxylate N-succinyltransferase: dapD (KKR91_12905).
6. N-Succinyl-2-L-amino-6-oxoheptanedioate => N-Succinyl-LL-2,6-diaminoheptanedioate. N-Succinyl-LL-2,6-diaminoheptanedioate + 2-Oxoglutarate <=> N-Succinyl-2-L-amino-6-oxoheptanedioate + L-Glutamate (R04475, EC 2.6.1.17). Catalysed by acetylornithine/N-succinyldiaminopimelate aminotransferase: KKR91_06085; N-succinyldiaminopimelate aminotransferase: KKR91_11325.
7. N-Succinyl-LL-2,6-diaminoheptanedioate => LL-2,6-Diaminoheptanedioate. N-Succinyl-LL-2,6-diaminoheptanedioate + H2O <=> Succinate + LL-2,6-Diaminoheptanedioate (R02734, EC 3.5.1.18). Catalysed by succinyl-diaminopimelate desuccinylase: dapE (KKR91_12900).
8. LL-2,6-Diaminoheptanedioate <=> meso-2,6-Diaminoheptanedioate (R02735, EC 5.1.1.7). Catalysed by diaminopimelate epimerase: dapF (KKR91_05900).
9. meso-2,6-Diaminoheptanedioate => L-Lysine. meso-2,6-Diaminoheptanedioate <=> L-Lysine + CO2 (R00451, EC 4.1.1.20). Catalysed by diaminopimelate decarboxylase: lysA (KKR91_12000).

## Reaction sequence 3 (genes listed for only part of it)
1. L-Aspartate => 4-Phospho-L-aspartate. Reaction R00480 (KKR91_01010), as in step 1 of reaction sequence 2.
2. 4-Phospho-L-aspartate => L-Aspartate 4-semialdehyde. Reaction R02291 (asd), as in step 2 of reaction sequence 2.
3. L-Aspartate 4-semialdehyde => L-Homoserine. L-Homoserine + NAD+ <=> L-Aspartate 4-semialdehyde + NADH + H+ (R01773, EC 1.1.1.3). Catalysed by homoserine dehydrogenase: KKR91_11995. Alternatively: L-Homoserine + NADP+ <=> L-Aspartate 4-semialdehyde + NADPH + H+ (R01775, EC 1.1.1.3). Catalysed by homoserine dehydrogenase: KKR91_11995.
4. L-Homoserine => O-Succinyl-L-homoserine. Succinyl-CoA + L-Homoserine <=> CoA + O-Succinyl-L-homoserine (R01777, EC 2.3.1.46). Catalysed by homoserine O-acetyltransferase/O-succinyltransferase: KKR91_05360.
5. O-Succinyl-L-homoserine => L-Cystathionine. O-Succinyl-L-homoserine + L-Cysteine <=> L-Cystathionine + Succinate (R03260, EC 2.5.1.48). Catalysed by cystathionine gamma-synthase: KKR91_02365, KKR91_13810.
6. From the product of step 3: L-Homoserine => O-Phospho-L-homoserine. ATP + L-Homoserine <=> ADP + O-Phospho-L-homoserine (R01771, EC 2.7.1.39). Catalysed by homoserine kinase: KKR91_11985.
7. O-Phospho-L-homoserine => L-Cystathionine. Reaction R13363. No gene is listed for this step.
8. L-Cystathionine => L-Homocysteine. L-Cystathionine + H2O <=> L-Homocysteine + Ammonia + Pyruvate (R01286, EC 4.4.1.13). Catalysed by cysteine-S-conjugate beta-lyase: KKR91_13225.
9. L-Homocysteine => L-Methionine. 5-Methyltetrahydropteroyltri-L-glutamate + L-Homocysteine <=> Tetrahydropteroyltri-L-glutamate + L-Methionine (R04405, EC 2.1.1.14). Catalysed by 5-methyltetrahydropteroyltriglutamate--homocysteine methyltransferase: KKR91_08625.

## Reaction sequence 4
1. 5-Phospho-alpha-D-ribose 1-diphosphate => 1-(5-Phospho-D-ribosyl)-ATP. 1-(5-Phospho-D-ribosyl)-ATP + Diphosphate <=> ATP + 5-Phospho-alpha-D-ribose 1-diphosphate (R01071, EC 2.4.2.17). Catalysed by ATP phosphoribosyltransferase: KKR91_07490.
2. 1-(5-Phospho-D-ribosyl)-ATP => Phosphoribosyl-AMP. 1-(5-Phospho-D-ribosyl)-ATP + H2O <=> Phosphoribosyl-AMP + Diphosphate (R04035, EC 3.6.1.31). Catalysed by phosphoribosyl-ATP pyrophosphohydrolase: KKR91_07485.
3. Phosphoribosyl-AMP => 5-(5-Phospho-D-ribosylaminoformimino)-1-(5-phosphoribosyl)-imidazole-4-carboxamide. Phosphoribosyl-AMP + H2O <=> 5-(5-Phospho-D-ribosylaminoformimino)-1-(5-phosphoribosyl)-imidazole-4-carboxamide (R04037, EC 3.5.4.19). Catalysed by phosphoribosyl-AMP cyclohydrolase: hisI (KKR91_07570).
4. 5-(5-Phospho-D-ribosylaminoformimino)-1-(5-phosphoribosyl)-imidazole-4-carboxamide <=> N-(5'-Phospho-D-1'-ribulosylformimino)-5-amino-1-(5''-phospho-D-ribosyl)-4-imidazolecarboxamide (R04640, EC 5.3.1.16). Catalysed by phosphoribosyl isomerase A: priA (KKR91_05950).
5. N-(5'-Phospho-D-1'-ribulosylformimino)-5-amino-1-(5''-phospho-D-ribosyl)-4-imidazolecarboxamide => D-erythro-1-(Imidazol-4-yl)glycerol 3-phosphate. N-(5'-Phospho-D-1'-ribulosylformimino)-5-amino-1-(5''-phospho-D-ribosyl)-4-imidazolecarboxamide + L-Glutamine <=> D-erythro-1-(Imidazol-4-yl)glycerol 3-phosphate + 1-(5'-Phosphoribosyl)-5-amino-4-imidazolecarboxamide + L-Glutamate (R04558, EC 4.3.2.10). Catalysed by imidazole glycerol-phosphate synthase subunit HisF: hisF (KKR91_07495); imidazole glycerol-phosphate synthase subunit HisH: hisH (KKR91_05940).
6. D-erythro-1-(Imidazol-4-yl)glycerol 3-phosphate => 3-(Imidazol-4-yl)-2-oxopropyl phosphate. D-erythro-1-(Imidazol-4-yl)glycerol 3-phosphate <=> 3-(Imidazol-4-yl)-2-oxopropyl phosphate + H2O (R03457, EC 4.2.1.19). Catalysed by imidazoleglycerol-phosphate dehydratase: hisB (KKR91_05935).
7. 3-(Imidazol-4-yl)-2-oxopropyl phosphate => L-Histidinol phosphate. L-Histidinol phosphate + 2-Oxoglutarate <=> 3-(Imidazol-4-yl)-2-oxopropyl phosphate + L-Glutamate (R03243, EC 2.6.1.9). Catalysed by histidinol-phosphate aminotransferase: KKR91_05930, hisC (KKR91_14280), KKR91_16335.
8. L-Histidinol phosphate => L-Histidinol. L-Histidinol phosphate + H2O <=> L-Histidinol + Orthophosphate (R03013, EC 3.1.3.15). Catalysed by histidinol-phosphatase: hisN (KKR91_12210).
9. L-Histidinol => L-Histidinal. L-Histidinol + NAD+ <=> L-Histidinal + NADH + H+ (R03012, EC 1.1.1.23). Catalysed by histidinol dehydrogenase: hisD (KKR91_06630).
10. L-Histidinal => L-Histidine. L-Histidinal + H2O + NAD+ <=> L-Histidine + NADH + H+ (R01163, EC 1.1.1.23). Catalysed by histidinol dehydrogenase: hisD.

## Reaction sequence 5
1. Phosphoenolpyruvate + D-Erythrose 4-phosphate => 2-Dehydro-3-deoxy-D-arabino-heptonate 7-phosphate. Phosphoenolpyruvate + D-Erythrose 4-phosphate + H2O <=> 2-Dehydro-3-deoxy-D-arabino-heptonate 7-phosphate + Orthophosphate (R01826, EC 2.5.1.54). Catalysed by 3-deoxy-7-phosphoheptulonate synthase: KKR91_06475.
2. 2-Dehydro-3-deoxy-D-arabino-heptonate 7-phosphate => 3-Dehydroquinate. 2-Dehydro-3-deoxy-D-arabino-heptonate 7-phosphate <=> 3-Dehydroquinate + Orthophosphate (R03083, EC 4.2.3.4). Catalysed by 3-dehydroquinate synthase: aroB (KKR91_10190).
3. 3-Dehydroquinate => 3-Dehydroshikimate. 3-Dehydroquinate <=> 3-Dehydroshikimate + H2O (R03084, EC 4.2.1.10). Catalysed by 3-dehydroquinate dehydratase II: aroQ (KKR91_14865).
4. 3-Dehydroshikimate => Shikimate. Shikimate + NADP+ <=> 3-Dehydroshikimate + NADPH + H+ (R02413, EC 1.1.1.25). Catalysed by shikimate dehydrogenase: KKR91_13235.
5. Shikimate => Shikimate 3-phosphate. ATP + Shikimate <=> ADP + Shikimate 3-phosphate (R02412, EC 2.7.1.71). Catalysed by shikimate kinase: KKR91_10195.
6. Shikimate 3-phosphate => 5-O-(1-Carboxyvinyl)-3-phosphoshikimate. Phosphoenolpyruvate + Shikimate 3-phosphate <=> Orthophosphate + 5-O-(1-Carboxyvinyl)-3-phosphoshikimate (R03460, EC 2.5.1.19). Catalysed by 3-phosphoshikimate 1-carboxyvinyltransferase: aroA (KKR91_12200).
7. 5-O-(1-Carboxyvinyl)-3-phosphoshikimate => Chorismate. 5-O-(1-Carboxyvinyl)-3-phosphoshikimate <=> Chorismate + Orthophosphate (R01714, EC 4.2.3.5). Catalysed by chorismate synthase: aroC (KKR91_10200).

## Reaction sequence 6
1. Glycerone phosphate <=> D-Glyceraldehyde 3-phosphate. D-Glyceraldehyde 3-phosphate <=> Glycerone phosphate (R01015, EC 5.3.1.1). Catalysed by triosephosphate isomerase (TIM): tpiA (KKR91_09365).
2. D-Glyceraldehyde 3-phosphate <=> 3-Phospho-D-glyceroyl phosphate. D-Glyceraldehyde 3-phosphate + Orthophosphate + NAD+ <=> 3-Phospho-D-glyceroyl phosphate + NADH + H+ (R01061, EC 1.2.1.12). Catalysed by glyceraldehyde 3-phosphate dehydrogenase (phosphorylating): gap (KKR91_02585), gap (KKR91_09375), KKR91_10985.
3. 3-Phospho-D-glyceroyl phosphate <=> 3-Phospho-D-glycerate. ATP + 3-Phospho-D-glycerate <=> ADP + 3-Phospho-D-glyceroyl phosphate (R01512, EC 2.7.2.3). Catalysed by phosphoglycerate kinase: KKR91_09370.
4. 3-Phospho-D-glycerate <=> 2-Phospho-D-glycerate. 2-Phospho-D-glycerate <=> 3-Phospho-D-glycerate (R01518, EC 5.4.2.11). Catalysed by 2,3-bisphosphoglycerate-dependent phosphoglycerate mutase: KKR91_02380.
5. 2-Phospho-D-glycerate <=> Phosphoenolpyruvate. 2-Phospho-D-glycerate <=> Phosphoenolpyruvate + H2O (R00658, EC 4.2.1.11). Catalysed by enolase 1/2/3: eno (KKR91_04575).
6. Phosphoenolpyruvate => Pyruvate. ATP + Pyruvate <=> ADP + Phosphoenolpyruvate (R00200, EC 2.7.1.40). Catalysed by pyruvate kinase: pyk (KKR91_07630).

## Reaction sequence 7
1. L-Glutamate => N-Acetyl-L-glutamate. Acetyl-CoA + L-Glutamate <=> CoA + N-Acetyl-L-glutamate (R00259, EC 2.3.1.1). Catalysed by amino-acid N-acetyltransferase: KKR91_00505; glutamate N-acetyltransferase / amino-acid N-acetyltransferase: argJ (KKR91_06075).
2. N-Acetyl-L-glutamate => N-Acetyl-L-glutamate 5-phosphate. ATP + N-Acetyl-L-glutamate <=> ADP + N-Acetyl-L-glutamate 5-phosphate (R02649, EC 2.7.2.8). Catalysed by acetylglutamate kinase: argB (KKR91_06080).
3. N-Acetyl-L-glutamate 5-phosphate => N-Acetyl-L-glutamate 5-semialdehyde. N-Acetyl-L-glutamate 5-semialdehyde + Orthophosphate + NADP+ <=> N-Acetyl-L-glutamate 5-phosphate + NADPH + H+ (R03443, EC 1.2.1.38). Catalysed by N-acetyl-gamma-glutamyl-phosphate reductase: argC (KKR91_06070).
4. N-Acetyl-L-glutamate 5-semialdehyde => N-Acetylornithine. N-Acetylornithine + 2-Oxoglutarate <=> N-Acetyl-L-glutamate 5-semialdehyde + L-Glutamate (R02283, EC 2.6.1.11). Catalysed by acetylornithine/N-succinyldiaminopimelate aminotransferase: KKR91_06085.
5. N-Acetylornithine => L-Ornithine. N-Acetylornithine + L-Glutamate <=> L-Ornithine + N-Acetyl-L-glutamate (R02282, EC 2.3.1.35). Catalysed by glutamate N-acetyltransferase / amino-acid N-acetyltransferase: argJ.

## Reaction sequence 8
1. D-Fructose 6-phosphate + D-Glyceraldehyde 3-phosphate <=> D-Erythrose 4-phosphate + D-Xylulose 5-phosphate (R01067, EC 2.2.1.1). Catalysed by transketolase: KKR91_09330.
2. D-Erythrose 4-phosphate + D-Fructose 6-phosphate <=> Sedoheptulose 7-phosphate + D-Glyceraldehyde 3-phosphate. Sedoheptulose 7-phosphate + D-Glyceraldehyde 3-phosphate <=> D-Erythrose 4-phosphate + D-Fructose 6-phosphate (R08575, EC 2.2.1.2). Catalysed by transaldolase: tal (KKR91_09335).
3. Sedoheptulose 7-phosphate + D-Glyceraldehyde 3-phosphate <=> D-Ribose 5-phosphate + D-Xylulose 5-phosphate (R01641, EC 2.2.1.1). Catalysed by transketolase: KKR91_09330.
4. D-Xylulose 5-phosphate <=> D-Ribulose 5-phosphate. D-Ribulose 5-phosphate <=> D-Xylulose 5-phosphate (R01529, EC 5.1.3.1). Catalysed by ribulose-phosphate 3-epimerase: rpe (KKR91_07285).
5. D-Ribulose 5-phosphate <=> D-Ribose 5-phosphate. D-Ribose 5-phosphate <=> D-Ribulose 5-phosphate (R01056, EC 5.3.1.6). Catalysed by ribose 5-phosphate isomerase B: KKR91_10850.

## Reaction sequence 9
1. 3-Phospho-D-glycerate <=> 3-Phosphonooxypyruvate. 3-Phospho-D-glycerate + NAD+ <=> 3-Phosphonooxypyruvate + NADH + H+ (R01513, EC 1.1.1.95). Catalysed by D-3-phosphoglycerate dehydrogenase / 2-oxoglutarate reductase: serA (KKR91_11585).
2. 3-Phosphonooxypyruvate <=> O-Phospho-L-serine. O-Phospho-L-serine + 2-Oxoglutarate <=> 3-Phosphonooxypyruvate + L-Glutamate (R04173, EC 2.6.1.52). Catalysed by phosphoserine aminotransferase: KKR91_02885.
3. O-Phospho-L-serine => L-Serine. O-Phospho-L-serine + H2O <=> L-Serine + Orthophosphate (R00582, EC 3.1.3.3). Catalysed by phosphoserine phosphatase: serB (KKR91_09200).

## Reaction sequence 10
1. Oxaloacetate + Acetyl-CoA => Citrate. Citrate + CoA <=> Acetyl-CoA + H2O + Oxaloacetate (R00351, EC 2.3.3.1, 2.3.3.5). Catalysed by citrate synthase: KKR91_12920; 2-methylcitrate synthase: KKR91_06225.
2. Citrate => Isocitrate. Citrate <=> cis-Aconitate + H2O (R01325, EC 4.2.1.3). Catalysed by aconitate hydratase A / 2-methylisocitrate dehydratase: KKR91_06930. Then: Isocitrate <=> cis-Aconitate + H2O (R01900, EC 4.2.1.3). Catalysed by aconitate hydratase A / 2-methylisocitrate dehydratase: KKR91_06930. Alternatively: Citrate <=> Isocitrate (R01324, EC 4.2.1.3). Catalysed by aconitate hydratase A / 2-methylisocitrate dehydratase: KKR91_06930.
3. Isocitrate => 2-Oxoglutarate. Isocitrate + NADP+ <=> Oxalosuccinate + NADPH + H+ (R01899, EC 1.1.1.42). Catalysed by isocitrate dehydrogenase: KKR91_04355. Then: Oxalosuccinate <=> 2-Oxoglutarate + CO2 (R00268, EC 1.1.1.42). Catalysed by isocitrate dehydrogenase: KKR91_04355. Alternatively: Isocitrate + NADP+ <=> 2-Oxoglutarate + CO2 + NADPH + H+ (R00267, EC 1.1.1.42). Catalysed by isocitrate dehydrogenase: KKR91_04355.

## Reaction sequence 11
1. L-Glutamate => L-Glutamyl 5-phosphate. ATP + L-Glutamate <=> ADP + L-Glutamyl 5-phosphate (R00239, EC 2.7.2.11). Catalysed by glutamate 5-kinase: KKR91_10725.
2. L-Glutamyl 5-phosphate => L-Glutamate 5-semialdehyde. L-Glutamate 5-semialdehyde + Orthophosphate + NADP+ <=> L-Glutamyl 5-phosphate + NADPH + H+ (R03313, EC 1.2.1.41). Catalysed by glutamate-5-semialdehyde dehydrogenase: KKR91_10720.
3. L-Glutamate 5-semialdehyde => (S)-1-Pyrroline-5-carboxylate. L-Glutamate 5-semialdehyde <=> (S)-1-Pyrroline-5-carboxylate + H2O (R03314). Non-enzymatic.
4. (S)-1-Pyrroline-5-carboxylate => L-Proline. L-Proline + NADP+ <=> (S)-1-Pyrroline-5-carboxylate + NADPH + H+ (R01251, EC 1.5.1.2). Catalysed by pyrroline-5-carboxylate reductase: KKR91_14740.

## Reaction sequence 12
1. Carbamoyl phosphate + L-Ornithine => L-Citrulline. Carbamoyl phosphate + L-Ornithine <=> Orthophosphate + L-Citrulline (R01398, EC 2.1.3.3). Catalysed by ornithine carbamoyltransferase: argF (KKR91_06090).
2. L-Citrulline + L-Aspartate => N-(L-Arginino)succinate. ATP + L-Citrulline + L-Aspartate <=> AMP + Diphosphate + N-(L-Arginino)succinate (R01954, EC 6.3.4.5). Catalysed by argininosuccinate synthase: KKR91_06100.
3. N-(L-Arginino)succinate => L-Arginine + Fumarate. N-(L-Arginino)succinate <=> Fumarate + L-Arginine (R01086, EC 4.3.2.1). Catalysed by argininosuccinate lyase: argH (KKR91_06105).

## Reaction sequence 13
1. L-Serine => O-Acetyl-L-serine. L-Serine + Acetyl-CoA <=> O-Acetyl-L-serine + CoA (R00586, EC 2.3.1.30). Catalysed by serine O-acetyltransferase: cysE (KKR91_11030).
2. O-Acetyl-L-serine + Hydrogen sulfide => L-Cysteine. O-Acetyl-L-serine + Hydrogen sulfide <=> L-Cysteine + Acetate (R00897, EC 2.5.1.47). Catalysed by cysteine synthase: cysK (KKR91_11025).

## Reaction sequence 14
1. Chorismate => Anthranilate. Chorismate + Ammonia <=> Anthranilate + Pyruvate + H2O (R00985, EC 4.1.3.27). Catalysed by anthranilate synthase component I: KKR91_07575. Alternatively: Chorismate + L-Glutamine <=> Anthranilate + Pyruvate + L-Glutamate (R00986, EC 4.1.3.27). Catalysed by anthranilate synthase component I: KKR91_07575.
2. Anthranilate => N-(5-Phospho-D-ribosyl)anthranilate. N-(5-Phospho-D-ribosyl)anthranilate + Diphosphate <=> Anthranilate + 5-Phospho-alpha-D-ribose 1-diphosphate (R01073, EC 2.4.2.18). Catalysed by anthranilate phosphoribosyltransferase: trpD (KKR91_09820).
3. N-(5-Phospho-D-ribosyl)anthranilate <=> 1-(2-Carboxyphenylamino)-1-deoxy-D-ribulose 5-phosphate (R03509, EC 5.3.1.24). Catalysed by phosphoribosyl isomerase A: priA.
4. 1-(2-Carboxyphenylamino)-1-deoxy-D-ribulose 5-phosphate => Indoleglycerol phosphate. 1-(2-Carboxyphenylamino)-1-deoxy-D-ribulose 5-phosphate <=> Indoleglycerol phosphate + CO2 + H2O (R03508, EC 4.1.1.48). Catalysed by indole-3-glycerol phosphate synthase: trpC (KKR91_07590).
5. Indoleglycerol phosphate => L-Tryptophan. L-Serine + Indoleglycerol phosphate <=> L-Tryptophan + D-Glyceraldehyde 3-phosphate + H2O (R02722, EC 4.2.1.20). Catalysed by tryptophan synthase alpha chain: KKR91_07600; tryptophan synthase beta chain: trpB (KKR91_07595).

## Reaction sequence 15
1. Chorismate <=> Prephenate (R01715, EC 5.4.99.5). Catalysed by chorismate mutase: KKR91_12540.
2. Prephenate => Phenylpyruvate. Prephenate <=> Phenylpyruvate + H2O + CO2 (R01373, EC 4.2.1.51). Catalysed by prephenate dehydratase: pheA (KKR91_00380).
3. Phenylpyruvate => L-Phenylalanine. L-Phenylalanine + 2-Oxoglutarate <=> Phenylpyruvate + L-Glutamate (R00694, EC 2.6.1.1, 2.6.1.9). Catalysed by aspartate aminotransferase: KKR91_13615; histidinol-phosphate aminotransferase: KKR91_05930, hisC, KKR91_16335.

## Reaction sequence 16
1. Chorismate => Prephenate. Reaction R01715 (KKR91_12540), as in step 1 of reaction sequence 15.
2. Prephenate => 3-(4-Hydroxyphenyl)pyruvate. Prephenate + NAD+ <=> 3-(4-Hydroxyphenyl)pyruvate + CO2 + NADH + H+ (R01728, EC 1.3.1.12). Catalysed by prephenate dehydrogenase: KKR91_06315.
3. 3-(4-Hydroxyphenyl)pyruvate => L-Tyrosine. L-Tyrosine + 2-Oxoglutarate <=> 3-(4-Hydroxyphenyl)pyruvate + L-Glutamate (R00734, EC 2.6.1.1, 2.6.1.9). Catalysed by aspartate aminotransferase: KKR91_13615; histidinol-phosphate aminotransferase: KKR91_05930, hisC, KKR91_16335.

## Reaction sequence 17 (genes listed for only part of it)
1. Pyruvate => (R)-2-Methylmalate. Reaction R07399. No gene is listed for this step.
2. (R)-2-Methylmalate => 2-Methylmaleate. (R)-2-Methylmalate <=> 2-Methylmaleate + H2O (R03896, EC 4.2.1.35). Catalysed by 3-isopropylmalate/(R)-2-methylmalate dehydratase large subunit: leuC (KKR91_11465); 3-isopropylmalate/(R)-2-methylmalate dehydratase small subunit: leuD (KKR91_11460).
3. 2-Methylmaleate => D-erythro-3-Methylmalate. 2-Methylmaleate + H2O <=> D-erythro-3-Methylmalate (R03898, EC 4.2.1.35). Catalysed by 3-isopropylmalate/(R)-2-methylmalate dehydratase large subunit: leuC; 3-isopropylmalate/(R)-2-methylmalate dehydratase small subunit: leuD.
4. D-erythro-3-Methylmalate => 2-Oxobutanoate. 2-Oxobutanoate + CO2 + NADH + H+ <=> D-erythro-3-Methylmalate + NAD+ (R00994, EC 1.1.1.85). Catalysed by 3-isopropylmalate dehydrogenase: KKR91_11545.

## Reaction sequence 18 (genes listed for only part of it)
1. D-Ribulose 5-phosphate + Formaldehyde <=> D-arabino-Hex-3-ulose 6-phosphate. Reaction R05338. No gene is listed for this step.
2. D-arabino-Hex-3-ulose 6-phosphate <=> D-Fructose 6-phosphate. Reaction R05339. No gene is listed for this step.
3. D-Fructose 6-phosphate <=> D-Fructose 1,6-bisphosphate. ATP + D-Fructose 6-phosphate <=> ADP + D-Fructose 1,6-bisphosphate (R00756, EC 2.7.1.11). Catalysed by ATP-dependent phosphofructokinase / diphosphate-dependent phosphofructokinase: KKR91_13645.
4. D-Fructose 1,6-bisphosphate <=> D-Glyceraldehyde 3-phosphate. D-Fructose 1,6-bisphosphate <=> Glycerone phosphate + D-Glyceraldehyde 3-phosphate (R01068, EC 4.1.2.13). Catalysed by fructose-bisphosphate aldolase, class II: fbaA (KKR91_00820).

## Further reactions
* L-Threonine => 2-Oxobutanoate. L-Threonine <=> 2-Oxobutanoate + Ammonia (R00996, EC 4.3.1.19). Catalysed by threonine dehydratase: KKR91_04680.
* L-Methionine => S-Adenosyl-L-methionine. Orthophosphate + Diphosphate + S-Adenosyl-L-methionine <=> ATP + L-Methionine + H2O (R00177, EC 2.5.1.6). Catalysed by S-adenosylmethionine synthetase: metK (KKR91_10115).
* L-Arginine => L-Ornithine + Urea. L-Arginine + H2O <=> L-Ornithine + Urea (R00551, EC 3.5.3.1). Catalysed by arginase: KKR91_09695.
* O-Phospho-L-homoserine => L-Threonine. O-Phospho-L-homoserine + H2O <=> L-Threonine + Orthophosphate (R01466, EC 4.2.3.1). Catalysed by threonine synthase: KKR91_11990.
* L-Arogenate => L-Phenylalanine. L-Arogenate <=> L-Phenylalanine + H2O + CO2 (R00691, EC 4.2.1.51). Catalysed by prephenate dehydratase: pheA.
* L-Serine + L-Homocysteine => L-Cystathionine. L-Serine + L-Homocysteine <=> L-Cystathionine + H2O (R01290, EC 4.2.1.22). Catalysed by cystathionine beta-synthase: KKR91_13815.
* D-Ribose 5-phosphate => 5-Phospho-alpha-D-ribose 1-diphosphate. ATP + D-Ribose 5-phosphate <=> AMP + 5-Phospho-alpha-D-ribose 1-diphosphate (R01049, EC 2.7.6.1). Catalysed by ribose-phosphate pyrophosphokinase: KKR91_04960.
* Pyruvate => Oxaloacetate. ATP + Pyruvate + HCO3- <=> ADP + Orthophosphate + Oxaloacetate (R00344, EC 6.4.1.1). Catalysed by pyruvate carboxylase: KKR91_06440.
* 3-Methyl-2-oxobutanoic acid => alpha-Isopropylmalate. alpha-Isopropylmalate + CoA <=> Acetyl-CoA + 3-Methyl-2-oxobutanoic acid + H2O (R01213, EC 2.3.3.13). Catalysed by 2-isopropylmalate synthase: leuA (KKR91_09905).
* alpha-Isopropylmalate => (2R,3S)-3-Isopropylmalate. (2R,3S)-3-Isopropylmalate <=> alpha-Isopropylmalate (R10170, EC 4.2.1.33). Catalysed by 3-isopropylmalate/(R)-2-methylmalate dehydratase large subunit: leuC; 3-isopropylmalate/(R)-2-methylmalate dehydratase small subunit: leuD.
* (2R,3S)-3-Isopropylmalate => 4-Methyl-2-oxopentanoate. (2R,3S)-3-Isopropylmalate + NAD+ <=> 4-Methyl-2-oxopentanoate + CO2 + NADH + H+ (R10052, EC 1.1.1.85). Catalysed by 3-isopropylmalate dehydrogenase: KKR91_11545.
* L-Aspartate <=> Oxaloacetate. L-Aspartate + 2-Oxoglutarate <=> Oxaloacetate + L-Glutamate (R00355, EC 2.6.1.1). Catalysed by aspartate aminotransferase: KKR91_13615.
* L-Glutamate => L-Glutamine. ATP + L-Glutamate + Ammonia <=> ADP + Orthophosphate + L-Glutamine (R00253, EC 6.3.1.2). Catalysed by glutamine synthetase: glnA (KKR91_06665), glnA (KKR91_06700).
* L-Glutamine => L-Glutamate. 2 L-Glutamate + NADP+ <=> L-Glutamine + 2-Oxoglutarate + NADPH + H+ (R00114, EC 1.4.1.13). Catalysed by glutamate synthase (NADPH) large chain: gltB (KKR91_07610); glutamate synthase (NADPH) small chain: KKR91_07615.
* L-Threonine <=> Glycine. L-Threonine <=> Glycine + Acetaldehyde (R00751, EC 4.1.2.48). Catalysed by threonine aldolase: KKR91_07065.
* Glycine <=> L-Serine. 5,10-Methylenetetrahydrofolate + Glycine + H2O <=> Tetrahydrofolate + L-Serine (R00945, EC 2.1.2.1). Catalysed by glycine hydroxymethyltransferase: KKR91_04440, KKR91_16180.
* L-Serine => Pyruvate. L-Serine <=> Pyruvate + Ammonia (R00220, EC 4.3.1.17, 4.3.1.19). Catalysed by L-serine dehydratase: KKR91_16175; threonine dehydratase: KKR91_04680.
* 2-Oxoglutarate <=> L-Glutamate. L-Alanine + 2-Oxoglutarate <=> Pyruvate + L-Glutamate (R00258, EC 2.6.1.2). Catalysed by alanine-synthesizing transaminase: KKR91_13060.
* (S)-1-Pyrroline-5-carboxylate => L-Proline. L-Proline + NAD+ <=> (S)-1-Pyrroline-5-carboxylate + NADH + H+ (R01248, EC 1.5.1.2). Catalysed by pyrroline-5-carboxylate reductase: KKR91_14740.
* O-Phospho-L-serine => L-Cysteine. O-Phospho-L-serine + Hydrogen sulfide <=> L-Cysteine + Orthophosphate (R07274, EC 2.5.1.47). Catalysed by cysteine synthase: cysK.
* L-Histidinol => L-Histidine. L-Histidinol + 2 NAD+ + H2O <=> L-Histidine + 2 NADH + 2 H+ (R01158, EC 1.1.1.23). Catalysed by histidinol dehydrogenase: hisD.
* L-Leucine <=> 4-Methyl-2-oxopentanoate. L-Leucine + 2-Oxoglutarate <=> 4-Methyl-2-oxopentanoate + L-Glutamate (R01090, EC 2.6.1.42). Catalysed by branched-chain amino acid aminotransferase: KKR91_11540.

This pathway is Biosynthesis of amino acids - Arthrobacter jiangjiafuii.
KEGG pathway ajg01230
Class: Pathway map

## Modules complete in this genome
* Valine/isoleucine biosynthesis, pyruvate => valine / 2-oxobutanoate => isoleucine (M00019)
* Serine biosynthesis, glycerate-3P => serine (M00020)
* Cysteine biosynthesis, serine => cysteine (M00021)
* Shikimate pathway, phosphoenolpyruvate + erythrose-4P => chorismate (M00022)
* Histidine biosynthesis, PRPP => histidine (M00026)
* Ornithine biosynthesis, glutamate => ornithine (M00028)
* Citrate cycle, first carbon oxidation, oxaloacetate => 2-oxoglutarate (M00010)
* Glycolysis, core module involving three-carbon compounds (M00002)
* PRPP biosynthesis, ribose-5P => PRPP (M00005)
* Pentose phosphate pathway, non-oxidative phase, fructose-6P => ribose-5P (M00007)
* Proline biosynthesis, glutamate => proline (M00015)
* Lysine biosynthesis, succinyl-DAP pathway, aspartate => lysine (M00016)
* Methionine biosynthesis, aspartate => homoserine => methionine (M00017)
* Threonine biosynthesis, aspartate => homoserine => threonine (M00018)
* Isoleucine biosynthesis, threonine => 2-oxobutanoate => isoleucine (M00570)
* Leucine biosynthesis, 2-oxoisovalerate => 2-oxoisocaproate (M00432)
* Arginine biosynthesis, ornithine => arginine (M00844)
